Tepidimicrobiaceae_MAG_06_testmultiplegenomes (TheMEMOLab/SalmonMicrobialGenomeAtlas_SMGA): Exchange/demand reaction
Organism: an organism or community that the file does not name
99 reactions.
The model file names no subsystems; reactions are grouped by the subsystem or pathway that their identifiers have in BiGG, VMH, KEGG or MetaCyc, so a group may be only a fragment of its pathway.

reaction | equation | compartment | EC | gene rule | PMID
DM_atp_c_ | ATP + H2O → H+ + ADP + Phosphate | cytosol | - | - | -
Boundary reactions, cytosol, both ways: 4,5-dihydroxy-2,3-pentanedione; Biomass: total.
Boundary reactions, extracellular space, both ways: 1,2-Diacyl-sn-glycerol (dioctadecanoyl, n-C18:0); 26dap_M; Adenosylcobalamin; L-Alanine; alaasp; alagln; alaglu; L-alanylglycine; L alaninylhistidine; L alaninylleucine; L alaninylthreonine; S-Adenosyl-L-methionine; D Arabinose; L-Arginine; ARSENOBETAINE C5H11AsO2; L-Asparagine; L-Aspartate; Biotin; Calcium; Cob(I)alamin; Cadmium; Cys Gly; Chloride; CO2; Co2+; Chromate; Copper; L-Cysteine; DTTP; Fe2+; Iron (Fe3+); Folate; Fumarate; D-Glucose; L-Glutamine; L-Glutamate; Glycine; glyasn; glyasp; Glycine betaine; glycys; L glycinylglutamine; L glycinylglutamate; Glycylleucine; L Glycinylmethionine; Glycylphenylalanine; Glycylproline; glytyr; H+; Hydrogen; H2O; Mercury charged 2; L-Histidine; L-Isoleucine; Potassium; L-Lactate; L-Leucine; L-Lysine; D-Malate; Methanol; D-Methionine; L-Methionine; metala; L-methionine-R-sulfoxide; L-Methionine Sulfoxide; Magnesium; Manganese; Sodium; Nicotinate; Nicotinamide adenine dinucleotide phosphate; Nickel; Nitrate; O2; Ornithine; Pb; L-Phenylalanine; Protoheme; Phosphate; pnto_R; L-Proline; Putrescine; Pyridoxal; Riboflavin; L-Serine; Sulfate; Spermidine; Succinate; Thiamin; L-Threonine; L-Tryptophan; Tetradecanoate (n-C14:0); L-Tyrosine; Uracil; L-Valine; Xanthine; Zinc.